One subsystem of SRR9219854.asm1 (Gibbons-Lab/2021_microbiome_course_data), a genome-scale metabolic model of an organism or community that the file does not name: 4 reactions and 1 gene.
The model file names no subsystems; reactions are grouped by the subsystem or pathway that their identifiers have in BiGG, VMH, KEGG or MetaCyc, so a group may be only a fragment of its pathway.

reaction | equation | compartment | EC | gene rule | PMID
Alpha-glucuronidase, de-branching xylan | H2O + Xylan (4 backbone units, 1 glcur side chain) ⇌ D-Glucuronate + Xylotetraose | cytosol | - | - | -
Exo-xylosidase | 3 H2O + Xylotetraose ⇌ 4 D-Xylose | cytosol | - | k141_130_35 | -
Exo-xylosidase | 2 H2O + Xylotriose ⇌ 3 D-Xylose | cytosol | - | k141_130_35 | -
Exo-xylosidase | H2O + Xylobiose ⇌ 2 D-Xylose | cytosol | - | k141_130_35 | -

Subsystem: Xylan Metabolism